Glycolysis / Gluconeogenesis in Clostridium sp. CAG:138
Subsystem of 1262775.0 (lanl/friendlyNets), a genome-scale metabolic model of Clostridium sp. CAG:138. It holds 7 reactions and 6 genes.
The model file names no subsystems; reactions are grouped by the subsystem or pathway that their identifiers have in BiGG, VMH, KEGG or MetaCyc, so a group may be only a fragment of its pathway.

1. ATP:oxaloacetate carboxy-lyase (transphosphorylating;phosphoenolpyruvate-forming) (rxn00247_c0), EC 4.1.1.49
   Oxaloacetate + ATP → CO2 + Phosphoenolpyruvate + ADP  (cytosol)
   Genes: CDA51723.1

2. D-Glyceraldehyde-3-phosphate:NAD+ oxidoreductase(phosphorylating) (rxn00781_c0), EC 1.2.1.12, 1.2.1.59
   Glyceraldehyde3-phosphate + NAD + Phosphate ⇌ 1,3-Bisphospho-D-glycerate + NADH + H+  (cytosol)
   Genes: CDA52909.1

3. ATP:3-phospho-D-glycerate 1-phosphotransferase (rxn01100_c0), EC 2.7.2.3
   ATP + 3-Phosphoglycerate ⇌ ADP + 1,3-Bisphospho-D-glycerate  (cytosol)
   Genes: CDA51363.1

4. beta-D-Glucose 6-phosphate ketol-isomerase (rxn02380_c0), EC 5.3.1.9
   beta-D-Glucose 6-phosphate ⇌ D-fructose-6-phosphate  (cytosol)
   Genes: CDA53166.1

5. (S)-Lactate:NAD+ oxidoreductase (rxn00499_c0), EC 1.1.1.27
   NAD + L-Lactate ⇌ NADH + Pyruvate + H+  (cytosol)
   Genes: CDA51492.1

6. 2-Phospho-D-glycerate 2,3-phosphomutase (rxn01106_c0), EC 5.4.2.1, 5.4.2.11, 5.4.2.12
   2-Phospho-D-glycerate ⇌ 3-Phosphoglycerate  (cytosol)
   Genes: CDA51361.1

7. D-glyceraldehyde-3-phosphate aldose-ketose-isomerase (rxn00747_c0), EC 5.3.1.1
   Glyceraldehyde3-phosphate → Glycerone-phosphate  (cytosol)